Oxidative Phosphorylation in Pseudomonas putida KT2440
Subsystem of iJN1463_JS (janisshin/putidaBMCA), a genome-scale metabolic model of Pseudomonas putida KT2440. It holds 11 reactions and 45 genes.
The model file names no subsystems; reactions are grouped by the subsystem or pathway that their identifiers have in BiGG, VMH, KEGG or MetaCyc, so a group may be only a fragment of its pathway.

1. Glucose dehydrogenase (ubiquinone-8 as acceptor) (periplasm)
   D-Glucose [periplasm] + H2O [periplasm] + Ubiquinone-8 [cytosol] → D-Gluconate [periplasm] + H+ [periplasm] + Ubiquinol-8 [cytosol]
   Genes: gcd [PP_1444]

2. NADH dehydrogenase (ubiquinone-8 & 3 protons) (periplasm), EC 1.6.5.3
   4 H+ [cytosol] + NADH [cytosol] + Ubiquinone-8 [cytosol] → 3 H+ [periplasm] + NAD+ [cytosol] + Ubiquinol-8 [cytosol]
   Genes: nuoA [PP_4119] and nuoB [PP_4120] and nuoC [PP_4121] and nuoE [PP_4122] and nuoF [PP_4123] and nuoG [PP_4124] and nuoH [PP_4125] and nuoI [PP_4126] and nuoJ [PP_4127] and nuoK [PP_4128] and nuoL [PP_4129] and nuoM [PP_4130] and nuoN [PP_4131]

3. NAD transhydrogenase, EC 1.6.1.3, 1.6.1.2, 1.6.1.1
   NAD+ + NADPH → NADH + NADP+  (cytosol)
   Genes: (pntB [PP_0155] and pntAA [PP_0156]) or sthA [PP_2151]

4. Polyphosphate kinase
   ATP + Diphosphate ⇌ ADP + Inorganic triphosphate  (cytosol)
   Genes: ppk [PP_5217]

5. Polyphosphate kinase
   ATP + Phosphate ⇌ ADP + Diphosphate  (cytosol)
   Genes: ppk [PP_5217]

6. Succinate dehyrdogenase
   FADH2 + Ubiquinone-8 ⇌ FAD + Ubiquinol-8  (cytosol)
   Genes: etfA [PP_4201] and etfB [PP_4202] and PP_4203

7. Succinate dehydrogenase (irreversible)
   Ubiquinone-8 + Succinate → Fumarate + Ubiquinol-8  (cytosol)
   Genes: sdhB [PP_4190] and sdhA [PP_4191] and sdhD [PP_4192] and sdhC [PP_4193]

8. Thioredoxin reductase (NADPH), EC 1.8.1.9, 1.6.4.5
   H+ + NADPH + Oxidized thioredoxin → NADP+ + Reduced thioredoxin  (cytosol)
   Genes: (trxA [PP_5215] and trxB [PP_0786] and trxB [PP_0786]) or trx [PP_0510] or (trxB [PP_0786] and trxC [PP_5069])

9. ATP synthase (four protons for one ATP) (periplasm), EC 3.6.3.14
   ADP [cytosol] + 4 H+ [periplasm] + Phosphate [cytosol] ⇌ ATP [cytosol] + H2O [cytosol] + 3 H+ [cytosol]
   Genes: atpF [PP_5417] and atpE [PP_5418] and atpB [PP_5419] and atpC [PP_5412] and atpD [PP_5413] and atpG [PP_5414] and atpA [PP_5415] and atpH [PP_5416] and atpI [PP_5420]

10. Ubiquinol   cytochrome c reductase
   2 Ferricytochrome c [cytosol] + 2 H+ [cytosol] + Ubiquinol-8 [cytosol] → 2 Ferrocytochrome c [cytosol] + 2 H+ [periplasm] + Ubiquinone-8 [cytosol]
   Genes: petA [PP_1317] and petB [PP_1318] and petC [PP_1319]

11. Cytochrome c oxidase aa3  2 protons1 electron    periplasm
   2 Ferrocytochrome c [cytosol] + 2 H+ [cytosol] + 0.5 O2 [cytosol] → 2 Ferricytochrome c [cytosol] + H2O [cytosol] + 2 H+ [periplasm]
   Genes: PP_0103 and ctaD [PP_0104] and PP_0105 and PP_0106

Genes: petA, petB, petC, PP_0103, ctaD, PP_0105, PP_0106, gcd, nuoA, nuoB, nuoC, nuoE, nuoF, nuoG, nuoH, nuoI, nuoJ, nuoK, nuoL, nuoM, nuoN, pntB, pntAA, sthA, ppk, etfA, etfB, PP_4203, sdhB, sdhA, sdhD, sdhC, trxA, trxB, trx, trxC, atpF, atpE, atpB, atpC, atpD, atpG, atpA, atpH, atpI